Pyruvate metabolism in Enterococcus mundtii QU 25 QU25
Subsystem of EMBL GEMs Enterococcus mundtii QU 25 QU25, a genome-scale metabolic model of Enterococcus mundtii QU 25 QU25. It holds 9 reactions and 11 genes.
The model file names no subsystems; reactions are grouped by the subsystem or pathway that their identifiers have in BiGG, VMH, KEGG or MetaCyc, so a group may be only a fragment of its pathway.

- Acetate + ATP <-> Acetyl phosphate + ADP in the cytosol. Acetate kinase (EC 2.7.2.15), encoded by WP_023520440.1.
- Acetyl-CoA + Phosphate <-> Acetyl phosphate + CoA in the cytosol. Phosphotransacetylase (EC 2.3.1.8), encoded by pta.
- Ethanol + NAD+ <-> Acetaldehyde + H+ + NADH in the cytosol. Alcohol dehydrogenase (ethanol) (EC 1.1.1.71), encoded by WP_023519148.1 or WP_023520163.1.
- Acetaldehyde + CoA + NAD+ <-> Acetyl-CoA + H+ + NADH in the cytosol. Acetaldehyde dehydrogenase (acetylating) (EC 1.2.1.10), encoded by adhE or WP_023520157.1.
- Reduced glutathione + D-Lactaldehyde + NAD+ <-> H+ + (R)-S-Lactoylglutathione + NADH in the cytosol. D-Lactaldehyde NAD+ oxidoreductase (glutathione-formylating), encoded by WP_023519148.1.
- D-Lactate + NAD+ <-> H+ + NADH + Pyruvate in the cytosol. D-lactate dehydrogenase (EC 1.1.1.28), encoded by WP_023520331.1.
- CoA + Pyruvate -> Acetyl-CoA + Formate in the cytosol. Pyruvate formate lyase (EC 2.3.1.54), encoded by WP_010735732.1 or (WP_010735732.1 and WP_023519492.1).
- H+ + H2O + 1.5 O2 + Phosphate + Pyruvate -> Acetyl phosphate + CO2 + 2 Hydrogen peroxide in the cytosol. Pyruvate Oxidase (2), encoded by WP_010734547.1.
- H+ + Oxaloacetate -> CO2 + Pyruvate in the cytosol. Oxaloacetate decarboxylase (EC 4.1.1.3), encoded by WP_023519908.1.